AGORA2 Vibrio campbellii HY01: Vitamin B12 metabolism
Organism: Vibrio campbellii HY01
15 reactions and 13 genes.

- ATP + Cobinamide + proton <-> Adenosyl cobinamide + triphosphate(5-) in the cytosol. Cobinamide adenyltransferase (EC 2.5.1.17), encoded by Vibrio_campbellii_HY01__.RAST.CDS.375 or Vibrio_campbellii_HY01__.RAST.CDS.535.
- Adenosyl cobinamide + ATP -> Adenosyl cobinamide phosphate + ADP + proton in the cytosol. Adenosyl cobinamide kinase (EC 2.7.1.156), encoded by Vibrio_campbellii_HY01__.RAST.CDS.3347.
- Adenosyl cobinamide phosphate + GTP + proton -> Adenosine-GDP-cobinamide + Diphosphate in the cytosol. Adenosyl cobinamide phosphate guanyltransferase (EC 2.7.1.156), encoded by Vibrio_campbellii_HY01__.RAST.CDS.3347.
- Adenosine-GDP-cobinamide + N1-(alpha-D-ribosyl)-5,6-dimethylbenzimidazole -> Adenosylcobalamin + GMP + proton in the cytosol. Adenosylcobalamin 5-phosphate synthase (EC 3.1.3.73), encoded by Vibrio_campbellii_HY01__.RAST.CDS.3346.
- Adenosyl cobinamide + GTP -> Adenosyl cobinamide phosphate + GDP + proton in the cytosol. Adenosyl cobinamide kinase (GTP) (EC 2.7.1.156), encoded by Vibrio_campbellii_HY01__.RAST.CDS.3347.
- 2 S-Adenosyl-L-methionine + Coproporphyrinogen III -> 2 Carbon dioxide + 2 5-Deoxyadenosine + 2 L-methionine + Protoporphyrinogen IX in the cytosol. Oxygen Independent coproporphyrinogen-III oxidase (EC 1.3.99.22), encoded by Vibrio_campbellii_HY01__.RAST.CDS.2235.
- 3 Fumarate + Protoporphyrinogen IX -> Protoporphyrin + 3 Succinate in the cytosol. protoporphyrinogen oxidase (anaerobic) (EC 1.3.3.4), encoded by Vibrio_campbellii_HY01__.RAST.CDS.4310.
- ATP + Cob(I)yrinate a,c diamide + proton -> Adenosyl cobyrinate diamide + triphosphate(5-) in the cytosol. cob(I)yrinic acid a,c-diamide adenosyltransferase (EC 2.5.1.17), encoded by Vibrio_campbellii_HY01__.RAST.CDS.535 or Vibrio_campbellii_HY01__.RAST.CDS.375.
- Adenosyl cobyrinate diamide + 4 ATP + 4 L-glutamine + 4 Water -> adenosyl-cobyric acid + 4 ADP + 4 L-glutamate + 4 proton + 4 hydrogenphosphate in the cytosol. adenosylcobyric acid synthase (glutamine-hydrolysing) (EC 6.3.5.10), encoded by Vibrio_campbellii_HY01__.RAST.CDS.3773.
- adenosyl-cobyric acid + 1-Aminopropan-2-ol + ATP -> Adenosyl cobinamide + ADP + proton + hydrogenphosphate in the cytosol. adenosylcobinamide-phosphate synthase (EC 6.3.1.10), encoded by Vibrio_campbellii_HY01__.RAST.CDS.4699.
- adenosyl-cobyric acid + D-1-Aminopropan-2-ol O-phosphate + ATP -> Adenosyl cobinamide phosphate + ADP + proton + hydrogenphosphate in the cytosol. adenosylcobinamide-phosphate synthase (EC 6.3.1.10), encoded by Vibrio_campbellii_HY01__.RAST.CDS.4699.
- N1-(5-Phospho-alpha-D-ribosyl)-5,6-dimethylbenzimidazole + Water -> hydrogenphosphate + N1-(alpha-D-ribosyl)-5,6-dimethylbenzimidazole in the cytosol. alpha-ribazole 5-phosphate phosphatase (EC 3.1.3.-), encoded by Vibrio_campbellii_HY01__.RAST.CDS.3348.
- Fe2+ + sirohydrochlorin -> 3 proton + Siroheme in the cytosol. sirohydrochlorin ferrochelatase (EC 2.1.1.107, 1.3.1.76, 4.99.1.4), encoded by Vibrio_campbellii_HY01__.RAST.CDS.1765 or Vibrio_campbellii_HY01__.RAST.CDS.2644.
- S-Adenosyl-L-methionine + Uroporphyrinogen III <-> S-Adenosyl-L-homocysteine + proton + Precorrin 1 in the cytosol. S adenosyl L methionine uroporphyrinogen III C methyltransferase, encoded by Vibrio_campbellii_HY01__.RAST.CDS.1991 or Vibrio_campbellii_HY01__.RAST.CDS.3820 or Vibrio_campbellii_HY01__.RAST.CDS.2644.
- S-Adenosyl-L-methionine + Precorrin 1 <-> S-Adenosyl-L-homocysteine + dihydrosirohydrochlorin in the cytosol. S adenosyl L methionine precorrin 1 C methyltransferase, encoded by Vibrio_campbellii_HY01__.RAST.CDS.2644 or Vibrio_campbellii_HY01__.RAST.CDS.3820 or Vibrio_campbellii_HY01__.RAST.CDS.1991.

Genes: Vibrio_campbellii_HY01__.RAST.CDS.3347, Vibrio_campbellii_HY01__.RAST.CDS.4699, Vibrio_campbellii_HY01__.RAST.CDS.3773, Vibrio_campbellii_HY01__.RAST.CDS.3346, Vibrio_campbellii_HY01__.RAST.CDS.375, Vibrio_campbellii_HY01__.RAST.CDS.535, Vibrio_campbellii_HY01__.RAST.CDS.2235, Vibrio_campbellii_HY01__.RAST.CDS.2644, Vibrio_campbellii_HY01__.RAST.CDS.3820, Vibrio_campbellii_HY01__.RAST.CDS.1991, Vibrio_campbellii_HY01__.RAST.CDS.4310, Vibrio_campbellii_HY01__.RAST.CDS.3348, Vibrio_campbellii_HY01__.RAST.CDS.1765